A KEGG organism pathway
Organism: Thermotoga maritima Tma200 (Prokaryotes > Bacteria > Thermotogota > Thermotoga)
The steps and any description are KEGG's general ones. This genome's genes are matched to them by orthology.

Reactions
  UDP-N-acetyl-alpha-D-glucosamine => UDP-N-acetyl-3-(1-carboxyvinyl)-D-glucosamine. Phosphoenolpyruvate + UDP-N-acetyl-alpha-D-glucosamine <=> UDP-N-acetyl-3-(1-carboxyvinyl)-D-glucosamine + Orthophosphate (R00660, EC 2.5.1.7). Catalysed by UDP-N-acetylglucosamine 1-carboxyvinyltransferase: THMC_0104.
  UDP-N-acetyl-3-(1-carboxyvinyl)-D-glucosamine => UDP-N-acetylmuramate. UDP-N-acetylmuramate + NAD+ <=> UDP-N-acetyl-3-(1-carboxyvinyl)-D-glucosamine + NADH + H+ (R03191, EC 1.3.1.98). Catalysed by UDP-N-acetylmuramate dehydrogenase: THMC_1756.
  UDP-N-acetylmuramate => UDP-N-acetylmuramoyl-L-alanine. ATP + UDP-N-acetylmuramate + L-Alanine <=> ADP + Orthophosphate + UDP-N-acetylmuramoyl-L-alanine (R03193, EC 6.3.2.8). Catalysed by UDP-N-acetylmuramate--alanine ligase: THMC_0238.
  UDP-N-acetylmuramoyl-L-alanine => UDP-N-acetylmuramoyl-L-alanyl-D-glutamate. ATP + UDP-N-acetylmuramoyl-L-alanine + D-Glutamate <=> ADP + Orthophosphate + UDP-N-acetylmuramoyl-L-alanyl-D-glutamate (R02783, EC 6.3.2.9). Catalysed by UDP-N-acetylmuramoylalanine--D-glutamate ligase: THMC_0241.
  UDP-N-acetylmuramoyl-L-alanyl-gamma-D-glutamyl-L-lysine + D-Alanyl-D-alanine => UDPMurNAc(oyl-L-Ala-D-gamma-Glu-L-Lys-D-Ala-D-Ala). ATP + UDP-N-acetylmuramoyl-L-alanyl-gamma-D-glutamyl-L-lysine + D-Alanyl-D-alanine <=> ADP + Orthophosphate + UDPMurNAc(oyl-L-Ala-D-gamma-Glu-L-Lys-D-Ala-D-Ala) (R04573, EC 6.3.2.10). Catalysed by UDP-N-acetylmuramoyl-tripeptide--D-alanyl-D-alanine ligase: THMC_0243.
  UDPMurNAc(oyl-L-Ala-D-gamma-Glu-L-Lys-D-Ala-D-Ala) + di-trans,poly-cis-Undecaprenyl phosphate => MurAc(oyl-L-Ala-D-gamma-Glu-L-Lys-D-Ala-D-Ala)-diphospho-undecaprenol. UDPMurNAc(oyl-L-Ala-D-gamma-Glu-L-Lys-D-Ala-D-Ala) + di-trans,poly-cis-Undecaprenyl phosphate <=> UMP + MurAc(oyl-L-Ala-D-gamma-Glu-L-Lys-D-Ala-D-Ala)-diphospho-undecaprenol (R05629, EC 2.7.8.13). Catalysed by phospho-N-acetylmuramoyl-pentapeptide-transferase: mraY (THMC_0242).
  MurAc(oyl-L-Ala-D-gamma-Glu-L-Lys-D-Ala-D-Ala)-diphospho-undecaprenol => Undecaprenyl-diphospho-N-acetylmuramoyl-(N-acetylglucosamine)-L-alanyl-gamma-D-glutamyl-L-lysyl-D-alanyl-D-alanine. MurAc(oyl-L-Ala-D-gamma-Glu-L-Lys-D-Ala-D-Ala)-diphospho-undecaprenol + UDP-N-acetyl-alpha-D-glucosamine <=> Undecaprenyl-diphospho-N-acetylmuramoyl-(N-acetylglucosamine)-L-alanyl-gamma-D-glutamyl-L-lysyl-D-alanyl-D-alanine + UDP (R05662, EC 2.4.1.227). Catalysed by UDP-N-acetylglucosamine--N-acetylmuramyl-(pentapeptide) pyrophosphoryl-undecaprenol N-acetylglucosamine transferase: THMC_0239.
  UDP-N-acetylmuramoyl-L-alanyl-D-glutamate => UDP-N-acetylmuramoyl-L-alanyl-gamma-D-glutamyl-meso-2,6-diaminopimelate. ATP + UDP-N-acetylmuramoyl-L-alanyl-D-glutamate + meso-2,6-Diaminoheptanedioate <=> ADP + Orthophosphate + UDP-N-acetylmuramoyl-L-alanyl-gamma-D-glutamyl-meso-2,6-diaminopimelate (R02788, EC 6.3.2.13). Catalysed by UDP-N-acetylmuramoyl-L-alanyl-D-glutamate--2,6-diaminopimelate ligase: THMC_0244.
  UDP-N-acetylmuramoyl-L-alanyl-gamma-D-glutamyl-meso-2,6-diaminopimelate + D-Alanyl-D-alanine => UDP-N-acetylmuramoyl-L-alanyl-D-glutamyl-6-carboxy-L-lysyl-D-alanyl-D-alanine. ATP + UDP-N-acetylmuramoyl-L-alanyl-gamma-D-glutamyl-meso-2,6-diaminopimelate + D-Alanyl-D-alanine <=> ADP + Orthophosphate + UDP-N-acetylmuramoyl-L-alanyl-D-glutamyl-6-carboxy-L-lysyl-D-alanyl-D-alanine (R04617, EC 6.3.2.10). Catalysed by UDP-N-acetylmuramoyl-tripeptide--D-alanyl-D-alanine ligase: THMC_0243.
  UDP-N-acetylmuramoyl-L-alanyl-D-glutamyl-6-carboxy-L-lysyl-D-alanyl-D-alanine + di-trans,poly-cis-Undecaprenyl phosphate => Undecaprenyl-diphospho-N-acetylmuramoyl-L-alanyl-D-glutamyl-meso-2,6-diaminopimeloyl-D-alanyl-D-alanine. UDP-N-acetylmuramoyl-L-alanyl-D-glutamyl-6-carboxy-L-lysyl-D-alanyl-D-alanine + di-trans,poly-cis-Undecaprenyl phosphate <=> UMP + Undecaprenyl-diphospho-N-acetylmuramoyl-L-alanyl-D-glutamyl-meso-2,6-diaminopimeloyl-D-alanyl-D-alanine (R05630, EC 2.7.8.13). Catalysed by phospho-N-acetylmuramoyl-pentapeptide-transferase: mraY.
  Undecaprenyl-diphospho-N-acetylmuramoyl-L-alanyl-D-glutamyl-meso-2,6-diaminopimeloyl-D-alanyl-D-alanine => Undecaprenyl-diphospho-N-acetylmuramoyl-(N-acetylglucosamine)-L-alanyl-D-glutamyl-meso-2,6-diaminopimeloyl-D-alanyl-D-alanine. Undecaprenyl-diphospho-N-acetylmuramoyl-L-alanyl-D-glutamyl-meso-2,6-diaminopimeloyl-D-alanyl-D-alanine + UDP-N-acetyl-alpha-D-glucosamine <=> Undecaprenyl-diphospho-N-acetylmuramoyl-(N-acetylglucosamine)-L-alanyl-D-glutamyl-meso-2,6-diaminopimeloyl-D-alanyl-D-alanine + UDP (R05032, EC 2.4.1.227). Catalysed by UDP-N-acetylglucosamine--N-acetylmuramyl-(pentapeptide) pyrophosphoryl-undecaprenol N-acetylglucosamine transferase: THMC_0239.
  UDP-N-acetyl-3-(1-carboxyvinyl)-D-glucosamine => UDP-N-acetylmuramate. UDP-N-acetylmuramate + NADP+ <=> UDP-N-acetyl-3-(1-carboxyvinyl)-D-glucosamine + NADPH + H+ (R03192, EC 1.3.1.98). Catalysed by UDP-N-acetylmuramate dehydrogenase: THMC_1756.
  D-Alanine <=> D-Alanyl-D-alanine. ATP + 2 D-Alanine <=> ADP + Orthophosphate + D-Alanyl-D-alanine (R01150, EC 6.3.2.4). Catalysed by D-alanine-D-alanine ligase: THMC_0266.
  trans,trans-Farnesyl diphosphate => di-trans,poly-cis-Undecaprenyl diphosphate. trans,trans-Farnesyl diphosphate + 8 Isopentenyl diphosphate <=> di-trans,poly-cis-Undecaprenyl diphosphate + 8 Diphosphate (R06447, EC 2.5.1.31). Catalysed by undecaprenyl diphosphate synthase: THMC_1427.
  di-trans,poly-cis-Undecaprenyl diphosphate => di-trans,poly-cis-Undecaprenyl phosphate. di-trans,poly-cis-Undecaprenyl diphosphate + H2O <=> di-trans,poly-cis-Undecaprenyl phosphate + Orthophosphate (R05627, EC 3.6.1.27). Catalysed by undecaprenyl-diphosphatase: THMC_0915.

Other genes on the map
  THMC_0908: penicillin-binding protein [K05366; EC 2.4.99.28, 3.4.16.4]
  THMC_0240: cell division protein FtsW [K03588; EC 2.4.99.28]
  THMC_0860: rod shape-determining protein RodA [K05837; EC 2.4.99.28]
  THMC_0606: penicillin-binding protein [K05515; EC 3.4.16.4]
  THMC_0892: penicillin-binding protein [K03587; EC 3.4.16.4]

This pathway is Peptidoglycan biosynthesis - Thermotoga maritima Tma200.
KEGG pathway tmx00550
Class: Metabolism > Glycan biosynthesis and metabolism
